One subsystem of BTH_iAH991_w_gprs_copy (wbryant/incognito), a genome-scale metabolic model of Bacteroides thetaiotaomicron VPI-5482: 20 reactions and 20 genes.
The model file names no subsystems; reactions are grouped by the subsystem or pathway that their identifiers have in BiGG, VMH, KEGG or MetaCyc, so a group may be only a fragment of its pathway.

reaction | equation | compartment | EC | gene rule | PMID
3-deoxy-D-arabino-heptulosonate 7-phosphate synthetase | H2O + Phosphoenolpyruvate + D-Erythrose 4-phosphate → hydrogenphosphate + 2-Dehydro-3-deoxy-D-arabino-heptonate 7-phosphate | cytoplasm | 2.5.1.54 | BT_3934 | -
3-dehydroquinate synthase | 2-Dehydro-3-deoxy-D-arabino-heptonate 7-phosphate → hydrogenphosphate + 3-Dehydroquinate | cytoplasm | 4.2.3.4 | BT_3975 | -
3-dehydroquinate dehydratase, irreversible | 3-Dehydroquinate → H2O + 3-Dehydroshikimate | cytoplasm | 4.2.1.10 | BT_2842 | -
shikimate dehydrogenase | proton + Nicotinamide adenine dinucleotide phosphate - reduced + 3-Dehydroshikimate ⇌ Nicotinamide adenine dinucleotide phosphate + Shikimate | cytoplasm | 1.1.1.25, 1.1.1.282 | BT_4215 | -
shikimate kinase | ATP(4-) + Shikimate → proton + ADP + Shikimate 5-phosphate | cytoplasm | 2.7.1.71 | BT_3393 | -
3-phosphoshikimate 1-carboxyvinyltransferase | Phosphoenolpyruvate + Shikimate 5-phosphate ⇌ hydrogenphosphate + 5-O-(1-Carboxyvinyl)-3-phosphoshikimate | cytoplasm | 2.5.1.19 | BT_2186 | -
chorismate synthase | 5-O-(1-Carboxyvinyl)-3-phosphoshikimate → hydrogenphosphate + chorismate | cytoplasm | 4.2.3.5 | BT_2084 | -
anthranilate synthase | L-Glutamine + chorismate → proton + L-Glutamate + pyruvate + Anthranilate | cytoplasm | 4.1.3.27 | BT_0531 and BT_0532 | -
anthranilate phosphoribosyltransferase | 5-Phospho-alpha-D-ribose 1-diphosphate + Anthranilate → Diphosphate + N-(5-Phospho-D-ribosyl)anthranilate | cytoplasm | 2.4.2.18 | BT_0530 | -
phenylalanine transaminase | 2-Oxoglutarate + L-Phenylalanine ⇌ L-Glutamate + Phenylpyruvate | cytoplasm | 2.6.1.1, 2.6.1.5, 2.6.1.57 | BT_0202 or BT_3935 | -
tyrosine transaminase | 2-Oxoglutarate + L-Tyrosine ⇌ L-Glutamate + 3-(4-Hydroxyphenyl)pyruvate | cytoplasm | 2.6.1.1, 2.6.1.5, 2.6.1.57 | BT_0202 or BT_3935 | -
indolepyruvate ferredoxin oxidoreductase (phenylpyvurate) | Coenzyme A + 2 ferredoxin (oxidized) 2[4Fe-4S] + Phenylpyruvate ⇌ proton + CO2 + 2 ferredoxin (reduced) 2[4Fe-4S] + Phenylacetyl-CoA | cytoplasm | - | BT_0429 and BT_0430 | -
Tryptophanase (L-tryptophan) | H2O + L-Tryptophan ⇌ pyruvate + Ammonium + Indole | cytoplasm | 4.1.99.1 | BT_1492 | -
tryptophan synthase (indole) | L-Serine + Indole → H2O + L-Tryptophan | cytoplasm | 4.2.1.122, 4.2.1.20 | BT_0533 and BT_0527 | -
chorismate mutase | chorismate → Prephenate | cytoplasm | 5.4.99.5 | BT_3934 | -
prephenate dehydrogenase | Nicotinamide adenine dinucleotide + Prephenate → CO2 + Nicotinamide adenine dinucleotide - reduced + 3-(4-Hydroxyphenyl)pyruvate | cytoplasm | 1.3.1.12 | BT_3933 | -
PrephenateNADP+ oxidoreductase(decarboxylating) | Nicotinamide adenine dinucleotide phosphate + Prephenate → Nicotinamide adenine dinucleotide phosphate - reduced + CO2 + 3-(4-Hydroxyphenyl)pyruvate | cytoplasm | 1.3.1.13 | BT_3933 | -
prephenate dehydratase | proton + Prephenate → H2O + CO2 + Phenylpyruvate | cytoplasm | 4.2.1.51, 4.2.1.91 | BT_3936 | -
indole-3-glycerol-phosphate synthase | proton + 1-(2-Carboxyphenylamino)-1-deoxy-D-ribulose 5-phosphate → H2O + CO2 + C'-(3-Indolyl)-glycerol 3-phosphate | cytoplasm | 4.1.1.48 | BT_0529 | -
tryptophan synthase (indoleglycerol phosphate) | L-Serine + C'-(3-Indolyl)-glycerol 3-phosphate → H2O + L-Tryptophan + Glyceraldehyde 3-phosphate | cytoplasm | 4.2.1.20 | BT_0527 and BT_0533 | -

Subsystem: Tyrosine, Tryptophan, and Phenylalanine Metabolism